Peptidoglycan biosynthesis in Bartonella grahamii (strain as4aup)
Subsystem of Path2Models BMID000000140770, a genome-scale metabolic model of Bartonella grahamii (strain as4aup). It holds 13 reactions and 18 genes.
The model assigns no subsystems; reactions are grouped by the KEGG pathway of their KEGG reaction, so a group may be only a fragment of its pathway. Arrows are two-way because the pipeline did not curate directions.

1. UDP-N-acetylmuramoyl-L-alanyl-D-glutamyl-meso-2,6-diaminoheptanedioate:D-alanyl-D-alanine ligase(ADP-forming) (MNXR5251_i), EC 6.3.2.10, 6.3.2.15
   H(+) + UDP-N-acetylmuramoyl-L-alanyl-D-glutamyl-6-carboxy-L-lysyl-D-alanyl-D-alanine + ADP + phosphate ⇌ UDP-N-acetylmuramoyl-L-alanyl-D-gamma-glutamyl-meso-2,6-diaminoheptanedioate(4-) + ATP + D-alanyl-D-alanine  (intracellular)
   Genes: Bgr_14010 or MetaCyc_GJI6_1398_MONOMER

2. D-alanine:D-alanine ligase (ADP-forming) (MNXR614_i), EC 6.3.2.4
   H(+) + D-alanyl-D-alanine + ADP + phosphate ⇌ 2 D-alanine zwitterion + ATP  (intracellular)
   Genes: Bgr_13940 or MetaCyc_GJI6_1391_MONOMER

3. UDP-N-acetylmuramoyl-L-alanyl-D-glutamyl-L-lysine:alanyl-D-alanine ligase (ADP-forming) (MNXR56012_i), EC 6.3.2.10
   H(+) + ADP + UDP-N-acetyl-alpha-D-muramoyl-L-alanyl-gamma-D-glutamyl-L-lysyl-D-alanyl-D-alanine + phosphate ⇌ ATP + D-alanyl-D-alanine + UDP-N-acetylmuramoyl-L-alanyl-D-gamma-glutamyl-L-lysine(3-)  (intracellular)
   Genes: Bgr_14010

4. UDP-N-acetylmuramoyl-L-alanyl-D-glutamate:(L)-meso-2,6-diaminoheptanedioate gamma-ligase (ADP-forming) (MNXR5186_i), EC 6.3.2.13
   H(+) + UDP-N-acetylmuramoyl-L-alanyl-D-gamma-glutamyl-meso-2,6-diaminoheptanedioate(4-) + ADP + phosphate ⇌ ATP + meso-2,6-diaminopimelic acid dizwitterion + UDP-N-acetylmuramoyl-L-alanyl-D-glutamate(4-)  (intracellular)
   Genes: Bgr_14020 or MetaCyc_GJI6_1399_MONOMER

5. UDP-N-acetylmuramoyl-L-alanine:D-glutamate ligase(ADP-forming) (MNXR5205_i), EC 6.3.2.9
   H(+) + ADP + phosphate + UDP-N-acetylmuramoyl-L-alanyl-D-glutamate(4-) ⇌ UDP-N-acetylmuramoyl-L-alaninate(3-) + ATP + D-glutamate  (intracellular)
   Genes: Bgr_13990 or MetaCyc_GJI6_1396_MONOMER

6. UDP-N-acetylmuramate:L-alanine ligase (ADP-forming) (MNXR55986_i), EC 6.3.2.8
   H(+) + UDP-N-acetylmuramoyl-L-alaninate(3-) + ADP + phosphate ⇌ ATP + L-alanine zwitterion + UDP-N-acetyl-alpha-D-muramate  (intracellular)
   Genes: Bgr_13960 or MetaCyc_GJI6_1393_MONOMER

7. UDP-N-acetylmuramate:NADP+ oxidoreductase (MNXR56251_i), EC 1.1.1.158
   H(+) + NADH(2-) + UDP-N-acetyl-3-O-(1-carboxylatovinyl)-alpha-D-glucosamine ⇌ UDP-N-acetyl-alpha-D-muramate + NAD(+)  (intracellular)
   Genes: Bgr_13950

8. UDP-N-acetylmuramate:NADP+ oxidoreductase (MNXR55988_i), EC 1.1.1.158
   H(+) + UDP-N-acetyl-3-O-(1-carboxylatovinyl)-alpha-D-glucosamine + NADPH ⇌ NADP(+) + UDP-N-acetyl-alpha-D-muramate  (intracellular)
   Genes: Bgr_13950 or MetaCyc_GJI6_1392_MONOMER

9. UDP-N-acetyl-D-glucosamine:N-acetyl-alpha-D-muramyl(oyl-L-Ala-gamma-D-Glu-L-Lys-D-Ala-D-Ala)-diphosphoundecaprenol 4-beta-N-acetylglucosaminlytransferase (MNXR55984_i), EC 2.4.1.227
   H(+) + undecaprenyldiphosphonato-N-acetyl-(N-acetylglucosaminyl)muramoyl-L-alanyl-gamma-D-glutamyl-L-lysyl-D-alanyl-D-alanine + UDP ⇌ undecaprenyldiphosphonato-N-acetylmuramoyl-L-alanyl-D-gamma-glutamyl-L-lysyl-D-alanyl-D-alanine + UDP-N-acetyl-alpha-D-glucosamine(2-)  (intracellular)
   Genes: Bgr_13970

10. UDPMurAc(oyl-L-Ala-D-gamma-Glu-L-Lys-D-Ala-D-Ala):undecaprenyl-phosphate phospho-N-acetylmuramoyl-pentapeptide-transferase (MNXR59903_i), EC 2.7.8.13
   undecaprenyldiphosphonato-N-acetylmuramoyl-L-alanyl-D-gamma-glutamyl-L-lysyl-D-alanyl-D-alanine + UMP(2-) ⇌ UDP-N-acetyl-alpha-D-muramoyl-L-alanyl-gamma-D-glutamyl-L-lysyl-D-alanyl-D-alanine + ditrans,octacis-undecaprenyl phosphate  (intracellular)
   Genes: Bgr_14000

11. UDP-N-acetylmuramoyl-L-alanyl-gamma-D-glutamyl-meso-2,6-diaminopimeloyl-D-alanyl-D-alanine:undecaprenyl-phosphate phospho-N-acetylmuramoyl-pentapeptide-transferase (MNXR36199_i), EC 2.7.8.13
   UDP-N-acetylmuramoyl-L-alanyl-D-glutamyl-6-carboxy-L-lysyl-D-alanyl-D-alanine + ditrans,octacis-undecaprenyl phosphate ⇌ N-acetylmuramoyl-L-alanyl-D-glutamyl-meso-2,6-diaminopimelyl-D-alanyl-D-alanine-diphosphoundecaprenol + UMP(2-)  (intracellular)
   Genes: Bgr_14000 or MetaCyc_GJI6_1397_MONOMER

12. UDP-N-acetyl-D-glucosamine:undecaprenyl-diphospho-N-acetylmuramoyl-L-alanyl-gamma-D-glutamyl-meso-2,6-diaminopimeloyl-D-alanyl-D-alanine 4-beta-N-acetylglucosaminlytransferase (MNXR55985_i), EC 2.4.1.227
   H(+) + N-acetylmuramoyl-L-alanyl-D-glutamyl-meso-2,6-diaminopimelyl-D-alanyl-D-alanine-diphosphoundecaprenyl-N-acetylglucosamine + UDP ⇌ N-acetylmuramoyl-L-alanyl-D-glutamyl-meso-2,6-diaminopimelyl-D-alanyl-D-alanine-diphosphoundecaprenol + UDP-N-acetyl-alpha-D-glucosamine(2-)  (intracellular)
   Genes: Bgr_13970 or MetaCyc_GJI6_1394_MONOMER

13. Phosphoenolpyruvate:UDP-N-acetyl-D-glucosamine 1-carboxyvinyl-transferase (MNXR55980_i), EC 2.5.1.7
   UDP-N-acetyl-alpha-D-glucosamine(2-) + phosphoenolpyruvate ⇌ UDP-N-acetyl-3-O-(1-carboxylatovinyl)-alpha-D-glucosamine + phosphate  (intracellular)
   Genes: Bgr_17360 or MetaCyc_GJI6_1729_MONOMER